CoA synthesis in Erysipelotrichaceae nov ERR2221179
Subsystem of AGORA2 Erysipelotrichaceae nov ERR2221179, a genome-scale metabolic model of Erysipelotrichaceae nov ERR2221179, version 2.01. It holds 8 reactions and 6 genes.

- apoprotein + CoA => acyl carrier protein + H+ + adenosine 3,5-bismonophosphate(4-) in the cytosol. acyl-carrier protein synthase (EC 2.7.8.7), encoded by ERR2221179.contigs.RAST.CDS.2388. MetaNetX MNXR81542.
- 2-Dehydropantoate + H+ + NADPH <=> NADP+ + (R)-Pantoate in the cytosol. 2 dehydropantoate 2 reductase (EC 1.1.1.169), encoded by ERR2221179.contigs.RAST.CDS.638. MetaNetX MNXR1788.
- ATP + (R)-Pantothenate => D-4-Phosphopantothenate + ADP + H+ in the cytosol. Pantothenate Kinase (EC 2.7.1.33), encoded by ERR2221179.contigs.RAST.CDS.903. Rhea 16376; KEGG R03018; MetaNetX MNXR103050.
- D-4-Phosphopantothenate + ATP + L-cysteine => N-((R)-4-Phosphopantothenoyl)-L-cysteine + AMP + H+ + Diphosphate in the cytosol. Phosphopantothenate-Cysteine Ligase (EC 6.3.2.-, 6.3.2.5), encoded by ERR2221179.contigs.RAST.CDS.902. Rhea 25159; KEGG R04230; MetaNetX MNXR103120.
- N-((R)-4-Phosphopantothenoyl)-L-cysteine + H+ => CO2 + Pantetheine 4-phosphate in the cytosol. Phosphopantothenoylcysteine Decarboxylase (EC 4.1.1.36), encoded by ERR2221179.contigs.RAST.CDS.902 and ERR2221179.contigs.RAST.CDS.902. Rhea 16796; KEGG R03269; MetaNetX MNXR103098.
- ATP + H+ + Pantetheine 4-phosphate => Dephospho-CoA + Diphosphate in the cytosol. Phosphopantetheine Adenylyltransferase (Ec 2.7.7.3), encoded by ERR2221179.contigs.RAST.CDS.1880. MetaNetX MNXR4514.
- ATP + Dephospho-CoA => ADP + CoA + H+ in the cytosol. Dephospho Coenzyme A Kinase (EC 2.7.1.24), encoded by ERR2221179.contigs.RAST.CDS.155. Rhea 18248; KEGG R00130; MetaNetX MNXR97762.
- D-4-Phosphopantothenate + CTP + L-cysteine => N-((R)-4-Phosphopantothenoyl)-L-cysteine + CMP + H+ + Diphosphate in the cytosol. (R)-4-Phosphopantothenate:L-Cysteine Ligase Ec:6.3.2.5, encoded by ERR2221179.contigs.RAST.CDS.902. MetaNetX MNXR4400.